One subsystem of BPE_RA9 (Devlin-Moyer/macaw), a genome-scale metabolic model of an organism or community that the file does not name: 9 reactions and 11 genes.

reaction | equation | compartment | EC | gene rule | PMID
malate dehydrogenase;malate dehydrogenase (NAD);malate dehydrogenase (NAD-linked) | (S)-malate + NAD+ <-> NADH + oxaloacetate + H+ | system | 1.1.1.37 | BP2365 | -
citrate synthase; | acetyl-CoA + oxaloacetate + H2O -> citrate + CoA + H+ | system | 2.3.3.16, 2.3.3.1 | BP2358 | -
aconitase;citrate hydro-lyase (cis-aconitate-forming);aconitate hydratase;citrate dehydratase;Cytoplasmic aconitate hydratase | citrate <-> cis-aconitate + H2O | system | - | BP2014 or BP2021 or BP2369 | -
aconitate hydratase;D-threo-isocitrate hydro-lyase (cis-aconitate-forming);aconitase | cis-aconitate + H2O <-> D-threo-isocitrate | system | - | BP2014 or BP2021 | -
phosphoenolpyruvate carboxylase | hydrogencarbonate + phosphoenolpyruvate -> oxaloacetate + phosphate | system | 4.1.1.31 | BP0215 | -
acetate kinase | acetate + ATP <-> acetyl phosphate + ADP | system | 2.7.2.1 | BP0702 or BP1003 | -
pyruvate kinase | ADP + phosphoenolpyruvate + H+ -> ATP + pyruvate | system | 2.7.1.40 | BP3333 | -
fumarase;fumarase B;fumarate hydratase;fumarase C;;fumarase A | (S)-malate <-> fumarate + H2O | system | 4.2.1.2 | BP0248 | -
alcohol dehydrogenase;ethanol dehydrogenase;NAD-dependent alcohol dehydrogenase;ethanol:NAD+ oxidoreductase | ethanol + NAD+ <-> acetaldehyde + NADH + H+ | system | 1.1.1.1 | BP2601 | -

Subsystem: mixed acid fermentation